# Cardiolipin Biosynthesis CL(14:1(9Z)/16:0/16:1(9Z)/16:1(9Z)) (SMP0010167, PW011025)

Organism: Saccharomyces cerevisiae
Category: Metabolic

## Description
The biosynthesis of cardiolipin (CL) begins in the endoplasmic reticulum. Glycerone phosphate interacts with an NADPH resulting in the release of NADP and glycerol 3-phosphate. Glycerol 3-phosphate reacts with glycerol-3-phosphate O-acyltransferase resulting in the release of 1-acyl-sn-glycerol 3-phosphate (lysophosphatidic acid or LysoPA). The resulting compound reacts with an acyl-CoA via lysophosphatidate acyltransferase, resulting in the release of a phosphatidic acid (PA or 1,2-diacyl-sn-glycerol 3-phosphate). Phosphatidic acid is transported to the mitochondrial outer membrane. Once in, it gets transported into the mitochondrial inner membrane. The phosphatidic acid reacts with cytidine triphosphate through a phosphatidate cytidyltransferase resulting in the release of a CDP-diacylglycerol (CDP-DG). The resulting compound reacts with a glycerol 3-phosphate through a CDP-diacylglycerol-glycerol-3-phosphate 3-phosphatidyltransferase resulting in the release of cytidine monophosphate and phosphatidylglycerophosphate (PGP). PGP reacts with phosphatidylglycerophosphatase GEP4 resulting in the release of phosphatidylglycerol (PG). PG reacts with a CDP-DG through a cardiolipin synthase resulting in the release of CL and cytidine monophosphate. Cardiolipin remodelling begins with the removal of an acyl chain to form 1-monolysocardiolipin (1-MLCL) via the lipase Cld1p. This is followed by the enzyme Taz1p transferring an acyl chain from a phospholipid (e.g. phosphatidylcholine) to reform cardiolipin.

## Reactions and transport
1. Hydrogen Ion + Glycerone phosphate + NADPH => NADP + Glycerol 3-phosphate
2. (2E)-Hexadecenoyl-CoA + Glycerol 3-phosphate => Coenzyme A + 1-palmitoylglycerol 3-phosphate; catalyst: Glycerol-3-phosphate O-acyltransferase (GPT2, SCT1)
3. Palmityl-CoA + 1-palmitoylglycerol 3-phosphate => Coenzyme A + PA(14:1(9Z)/16:0); catalyst: oleoyl-CoA: lysophosphatidate acyltransferase (LOA1, ALE1, TGL4, SLC1, TGL5)
4. Transport: PA(14:1(9Z)/16:0) [Mitochondrial Outer Membrane] => PA(14:1(9Z)/16:0) [Inner Membrane]; transporter: Ups1/Mdm35p heterodimer (UPS1, MDM35)
5. Transport: PA(14:1(9Z)/16:0) [Endoplasmic Reticulum] => PA(14:1(9Z)/16:0) [Mitochondrial Outer Membrane]; transporter: ERMES COMPLEX (MMM1, MDM12, MDM10, MDM34)
6. Cytidine triphosphate + Hydrogen Ion + PA(14:1(9Z)/16:0) => Pyrophosphate + CDP-DG(14:1(9Z)/16:0); catalyst: Phosphatidate cytidylyltransferase (CDS1, TAM41); EC 2.7.7.41
7. CDP-DG(14:1(9Z)/16:0) + Glycerol 3-phosphate => Cytidine monophosphate + PGP(14:1(9Z)/16:0) + Hydrogen Ion; catalyst: CDP-diacylglycerol--glycerol-3-phosphate 3-phosphatidyltransferase (PGS1); EC 2.7.8.5
8. Water + PGP(14:1(9Z)/16:0) => PG(14:1(9Z)/16:0) + Phosphate; catalyst: Phosphatidylglycerophosphatase GEP4, mitochondrial (GEP4); EC 3.1.3.27
9. PG(14:1(9Z)/16:0) + CDP-DG(16:1(9Z)/16:1(9Z)) => Cytidine monophosphate + CL(14:1(9Z)/16:0/16:1(9Z)/16:1(9Z)) + Hydrogen Ion; catalyst: Cardiolipin synthase (CMP-forming) (CRD1); EC 2.7.8.41
10. CL(14:1(9Z)/16:0/16:1(9Z)/16:1(9Z)) => CL(14:1(9Z)/16:0/16:1(9Z)/16:1(9Z)) (the change is not specified)
11. CL(14:1(9Z)/16:0/16:1(9Z)/16:1(9Z)) => 1-MLCL(0:0/14:1(9Z)/16:0/16:1(9Z)); catalyst: lipase Cldp1 (CENPK1137D_3078)
12. 1-MLCL(0:0/14:1(9Z)/16:0/16:1(9Z)) => 2-MLCL(14:1(9Z)/16:0/16:1(9Z)/0:0)
13. 2-MLCL(14:1(9Z)/16:0/16:1(9Z)/0:0) => 2-MLCL(14:1(9Z)/16:0/16:1(9Z)/0:0) (the change is not specified)
14. 2-MLCL(14:1(9Z)/16:0/16:1(9Z)/0:0) => CL(14:1(9Z)/16:0/16:1(9Z)/16:1(9Z)); catalyst: transacylase Taz1p (CENPK1137D_1833)

## Proteins
Glycerol-3-phosphate O-acyltransferase 2 (GPT2, P36148); Glycerol-3-phosphate O-acyltransferase 1 (SCT1, P32784); acyl-CoA:lyso-phospholipid acyltransferase (ALE1, Q08548); Probable 1-acyl-sn-glycerol-3-phosphate acyltransferase (SLC1, P33333); Lipase 4 (TGL4, P36165); Lysophosphatidic acid:oleoyl-CoA acyltransferase 1 (LOA1, Q06508); Lipase 5 (TGL5, Q12043); CDP-diacylglycerol--glycerol-3-phosphate 3-phosphatidyltransferase (PGS1, P25578); Phosphatidate cytidylyltransferase, mitochondrial (TAM41, P53230); Phosphatidylglycerophosphatase GEP4, mitochondrial (GEP4, P38812); Protein UPS1, mitochondrial (UPS1, Q05776); Mitochondrial distribution and morphology protein 34 (MDM34, P53083); Phosphatidate cytidylyltransferase (CDS1, P38221); Mitochondrial distribution and morphology protein 35 (MDM35, O60200); Maintenance of mitochondrial morphology protein 1 (MMM1, P41800); Mitochondrial distribution and morphology protein 10 (MDM10, P18409); Mitochondrial distribution and morphology protein 12 (MDM12, Q92328); Cardiolipin synthase (CMP-forming) (CRD1, Q07560); lipase Cldp1 (CENPK1137D_3078, N1P9W4); transacylase Taz1p (CENPK1137D_1833, N1NWI7)

## Metabolites
(2E)-Hexadecenoyl-CoA; 1-MLCL(0:0/14:1(9Z)/16:0/16:1(9Z)); 1-palmitoylglycerol 3-phosphate; 2-MLCL(14:1(9Z)/16:0/16:1(9Z)/0:0); CDP-DG(14:1(9Z)/16:0); CDP-DG(16:1(9Z)/16:1(9Z)); CL(14:1(9Z)/16:0/16:1(9Z)/16:1(9Z)); Coenzyme A; Cytidine monophosphate; Cytidine triphosphate; Glycerol 3-phosphate; Glycerone phosphate; Hydrogen Ion; NADP; NADPH; PA(14:1(9Z)/16:0); PG(14:1(9Z)/16:0); PGP(14:1(9Z)/16:0); Palmityl-CoA; Phosphate; Pyrophosphate; Water